Reactions with no subsystem in Acinetobacter baumannii (strain AB0057) (part 3 of 6)
Subsystem of Path2Models BMID000000141096, a genome-scale metabolic model of Acinetobacter baumannii (strain AB0057). It holds 770 reactions and 589 genes.

- AH2 + L-sorbopyranose <=> D-glucitol + an oxidized electron acceptor in the intracellular. D-Sorbitol:(acceptor) 1-oxidoreductase (EC 1.1.99.21), encoded by MetaCyc_GHQY_1931_MONOMER.
- H(+) + NADPH + an oxidized electron acceptor <=> AH2 + NADP(+) in the intracellular. NADPH:acceptor oxidoreductase (EC 1.6.99.1, 1.6.99.6), encoded by MetaCyc_GHQY_3315_MONOMER.
- AH2 + (2E)-3-[(3aS,4S,5R,7aS)-5-hydroxy-7a-methyl-1-oxo-octahydro-1H-inden-4-yl]prop-2-enoyl-CoA <=> 5-hydroxy-3-[(3aS,4S,5R,7aS)-7a-methyl-1,5-dioxo-octahydro-1H-inden-4-yl]propanoyl-CoA + an oxidized electron acceptor in the intracellular. MNXR62680_i (EC 1.3.99.-), encoded by MetaCyc_GHQY_3496_MONOMER.
- H(+) + NADPH + 3-[(3aS,4S,7aS)-7a-methyl-1,5-dioxo-octahydro-1H-inden-4-yl]propanoyl-CoA <=> 5-hydroxy-3-[(3aS,4S,5R,7aS)-7a-methyl-1,5-dioxo-octahydro-1H-inden-4-yl]propanoyl-CoA + NADP(+) in the intracellular. MNXR22342_i (EC 1.1.1.145), no gene assigned.
- H(+) + a cis-delta5-3-oxo-C24:1-[acp] + NADPH <=> a cis-delta5-3-hydroxyC24:1-[acp] + NADP(+) in the intracellular. MNXR64080_i (EC 1.1.1.100), encoded by MetaCyc_GHQY_884_MONOMER or MetaCyc_GHQY_1061_MONOMER or MetaCyc_GHQY_1593_MONOMER or MetaCyc_GHQY_1649_MONOMER.
- H(+) + NADPH + 2,5-didehydro-D-gluconate <=> NADP(+) + 5-dehydro-D-gluconate in the intracellular. 5-dehydro-D-gluconate:NADP+ 2-oxidoreductase (EC 1.1.1.-, 1.1.1.215), encoded by MetaCyc_GHQY_2594_MONOMER.
- H(+) + a 3-oxo-stearoyl-[acp] + NADPH <=> a (R)-3-hydroxystearoyl-[acp] + NADP(+) in the intracellular. MNXR23932_i (EC 1.1.1.100), encoded by MetaCyc_GHQY_884_MONOMER or MetaCyc_GHQY_1061_MONOMER or MetaCyc_GHQY_1593_MONOMER or MetaCyc_GHQY_1649_MONOMER.
- a trans-octadec-2-enoyl-[acp] + H2O <=> a (R)-3-hydroxystearoyl-[acp] in the intracellular. MNXR23933_i (EC 4.2.1.59), no gene assigned.
- H(+) + a cis,cis-delta15,33-3-oxo-C52:2-[acp] + NADPH <=> a cis,cis-delta15,33-3-hydroxy C52:2-[acp] + NADP(+) in the intracellular. MNXR64017_i (EC 1.1.1.100), encoded by MetaCyc_GHQY_884_MONOMER or MetaCyc_GHQY_1061_MONOMER or MetaCyc_GHQY_1593_MONOMER or MetaCyc_GHQY_1649_MONOMER.
- H(+) + a cis,cis-delta5,23-3-oxo-C42:2-[acp] + NADPH <=> a cis,cis-delta5,23-3-hydroxyC42:2-[acp] + NADP(+) in the intracellular. MNXR64024_i (EC 1.1.1.100), encoded by MetaCyc_GHQY_884_MONOMER or MetaCyc_GHQY_1061_MONOMER or MetaCyc_GHQY_1593_MONOMER or MetaCyc_GHQY_1649_MONOMER.
- NADPH + a 3-oxo-behenoyl-[acp] <=> NADP(+) + a (R)-3-hydroxybehenoyl-[acp] in the intracellular. MNXR24442_i (EC 1.1.1.100), encoded by MetaCyc_GHQY_884_MONOMER or MetaCyc_GHQY_1061_MONOMER or MetaCyc_GHQY_1593_MONOMER or MetaCyc_GHQY_1649_MONOMER.
- H(+) + NADPH + a 3-oxoacyl-[acp] <=> NADP(+) + a (3R)-3-hydroxyacyl-[acyl-carrier protein] in the intracellular. MNXR19616_i (EC 1.1.1.100), encoded by MetaCyc_GHQY_884_MONOMER or MetaCyc_GHQY_1061_MONOMER or MetaCyc_GHQY_1593_MONOMER or MetaCyc_GHQY_1649_MONOMER.
- H2O + a trans-2-enoyl-[acyl-carrier protein] <=> a (3R)-3-hydroxyacyl-[acyl-carrier protein] in the intracellular. MNXR19611_i (EC 4.2.1.59), no gene assigned.
- H(+) + a 3-oxo-pimelyl-[acp] methyl ester + NADPH <=> a 3R-hydroxypimelyl-[acp] methyl ester + NADP(+) in the intracellular. MNXR21510_i (EC 1.1.1.100), no gene assigned.
- H(+) + a cis,cis-delta7,19-3-oxo-C38:2-[acp] + NADPH <=> a cis,cis-delta7,19-3-hydroxyC38:2-[acp] + NADP(+) in the intracellular. MNXR64040_i (EC 1.1.1.100), encoded by MetaCyc_GHQY_884_MONOMER or MetaCyc_GHQY_1061_MONOMER or MetaCyc_GHQY_1593_MONOMER or MetaCyc_GHQY_1649_MONOMER.
- glycolaldehyde + H(+) + NADPH <=> ethylene glycol + NADP(+) in the intracellular. RXN-14023, encoded by MetaCyc_GHQY_603_MONOMER or MetaCyc_GHQY_1205_MONOMER or MetaCyc_GHQY_1527_MONOMER or MetaCyc_GHQY_2424_MONOMER.
- H(+) + a cis,cis-delta21,39-3-oxo-C58:2-[acp] + NADPH <=> a cis,cis-delta21,39-3-hydroxyC58:2-[acp] + NADP(+) in the intracellular. MNXR64074_i (EC 1.1.1.100), encoded by MetaCyc_GHQY_884_MONOMER or MetaCyc_GHQY_1061_MONOMER or MetaCyc_GHQY_1593_MONOMER or MetaCyc_GHQY_1649_MONOMER.
- H(+) + a cis,cis-delta11,29-3-oxo-C48:2-[acp] + NADPH <=> a cis,cis-delta11,29-3-hydroxy C48:2-[acp] + NADP(+) in the intracellular. MNXR64085_i (EC 1.1.1.100), encoded by MetaCyc_GHQY_884_MONOMER or MetaCyc_GHQY_1061_MONOMER or MetaCyc_GHQY_1593_MONOMER or MetaCyc_GHQY_1649_MONOMER.
- (4S)-4-hydroxy-2,3,4,5-tetrahydro-(2S)-dipicolinate + NADPH + H(+) <=> (S)-2,3,4,5-tetrahydrodipicolinate(2-) + NADP(+) + H2O in the intracellular. RXN-14014, encoded by MetaCyc_GHQY_3888_MONOMER.
- H(+) + a cis,cis-delta19,31-3-oxo-C50:2-[acp] + NADPH <=> a cis,cis-delta19,31-3-hydroxyC50:2-[acp] + NADP(+) in the intracellular. MNXR64091_i (EC 1.1.1.100), encoded by MetaCyc_GHQY_884_MONOMER or MetaCyc_GHQY_1061_MONOMER or MetaCyc_GHQY_1593_MONOMER or MetaCyc_GHQY_1649_MONOMER.
- H(+) + a 3-oxo-cis-Δ7-tetradecenoyl-[acp] + NADPH <=> a 3R-hydroxy cis Δ7-tetradecenoyl-[acp] + NADP(+) in the intracellular. MNXR20965_i (EC 1.1.1.100), encoded by MetaCyc_GHQY_884_MONOMER or MetaCyc_GHQY_1061_MONOMER or MetaCyc_GHQY_1593_MONOMER or MetaCyc_GHQY_1649_MONOMER.
- a 3R-hydroxy cis Δ7-tetradecenoyl-[acp] <=> a trans-Δ3-cis-Δ7-tetradecenoyl-[acp] + H2O in the intracellular. MNXR20966_i (EC 4.2.1.59), no gene assigned.
- H(+) + a trans-Δ3-cis-Δ7-tetradecenoyl-[acp] + NADPH <=> a cis-Δ7-tetradecenoyl-[acp] + NADP(+) in the intracellular. MNXR20967_i (EC 1.3.1.10), no gene assigned.
- a 3-oxo-cis-Δ9-hexadecenoyl-[acp] + CO(2) + holo-[acyl-carrier protein] <=> a cis-Δ7-tetradecenoyl-[acp] + a malonyl-[acp] in the intracellular. MNXR37316_i (EC 2.3.1.41), encoded by MetaCyc_GHQY_927_MONOMER.
- CO(2) + a 3-oxo-myristoyl-[acp] + holo-[acyl-carrier protein] <=> a dodecanoyl-[acp] + a malonyl-[acp] in the intracellular. MNXR37884_i (EC 2.3.1.41), encoded by MetaCyc_GHQY_927_MONOMER.
- CoA + CO(2) + an acetoacetyl-[acp] <=> acetyl-CoA(4-) + a malonyl-[acp] in the intracellular. MNXR19386_i (EC 2.3.1.180), encoded by MetaCyc_GHQY_1352_MONOMER.
- CO(2) + a 3-oxo-octanoyl-[acp] + holo-[acyl-carrier protein] <=> a malonyl-[acp] + a hexanoyl-[acp] in the intracellular. MNXR37881_i (EC 2.3.1.41), encoded by MetaCyc_GHQY_927_MONOMER.
- a cis-Δ3-decenoyl-[acp] + a malonyl-[acp] <=> a 3-oxo-cis-Δ5-dodecenoyl-[acp] + CO(2) + holo-[acyl-carrier protein] in the intracellular. MNXR37931_i, encoded by MetaCyc_GHQY_1352_MONOMER.
- H(+) + a 3-oxo-cis-Δ5-dodecenoyl-[acp] + NADPH <=> a 3R-hydroxy cis Δ5-dodecenoyl-[acp] + NADP(+) in the intracellular. MNXR24130_i (EC 1.1.1.100), encoded by MetaCyc_GHQY_884_MONOMER or MetaCyc_GHQY_1061_MONOMER or MetaCyc_GHQY_1593_MONOMER or MetaCyc_GHQY_1649_MONOMER.
- a trans-Δ3-cis-Δ5-dodecenoyl-[acp] + H2O <=> a 3R-hydroxy cis Δ5-dodecenoyl-[acp] in the intracellular. MNXR24131_i (EC 4.2.1.59), no gene assigned.
- H(+) + H(+) + apo-4'-lycopenoate + NADPH <=> apo-4'-lycopenal + H2O + NADP(+) in the intracellular. MNXR62516_i (EC 1.2.1.-), encoded by MetaCyc_GHQY_603_MONOMER or MetaCyc_GHQY_1205_MONOMER or MetaCyc_GHQY_1527_MONOMER or MetaCyc_GHQY_2424_MONOMER.
- H(+) + a 3-oxo-cis-vaccenoyl-[acp] + NADPH <=> a (R)-3-hydroxy-cis-vaccenoyl-[acp] + NADP(+) in the intracellular. MNXR23892_i (EC 1.1.1.100), no gene assigned.
- a (R)-3-hydroxy-cis-vaccenoyl-[acp] <=> a cis-vaccen-2-enoyl-[acp] + H2O in the intracellular. MNXR23893_i (EC 4.2.1.59), no gene assigned.
- H(+) + a cis-vaccen-2-enoyl-[acp] + NADPH <=> a cis-vaccenoyl-[acp] + NADP(+) in the intracellular. MNXR23894_i, no gene assigned.
- H(+) + cis-vaccenate + holo-[acyl-carrier protein] <=> a cis-vaccenoyl-[acp] + H2O in the intracellular. MNXR37890_i (EC 3.1.2.14), no gene assigned.
- H(+) + a cis,cis-delta13,25-3-oxo-C44:2-[acp] + NADPH <=> a cis,cis-delta13,25-3-hydroxyC44:2-[acp] + NADP(+) in the intracellular. MNXR64031_i (EC 1.1.1.100), encoded by MetaCyc_GHQY_884_MONOMER or MetaCyc_GHQY_1061_MONOMER or MetaCyc_GHQY_1593_MONOMER or MetaCyc_GHQY_1649_MONOMER.
- H(+) + a cis-delta19-3-oxo-C38:1-[acp] + NADPH <=> a cis-delta19-3-hydroxyC38:1-[acp] + NADP(+) in the intracellular. MNXR64012_i (EC 1.1.1.100), no gene assigned.
- H(+) + acyl-CoA + NADPH <=> CoA + NADP(+) + long-chain aldehydes in the intracellular. MNXR20512_i (EC 1.2.1.50), encoded by MetaCyc_GHQY_3666_MONOMER.
- H(+) + a cis-delta21-3-oxo-C40:1-[acp] + NADPH <=> a cis-delta21-3-hydroxyC40:1-[acp] + NADP(+) in the intracellular. MNXR64043_i (EC 1.1.1.100), no gene assigned.
- H(+) + NADPH + a 3-oxo-palmitoyl-[acp] <=> an (R)-3-hydroxypalmitoyl-[acp] + NADP(+) in the intracellular. MNXR23882_i (EC 1.1.1.100), no gene assigned.
- H2O + a trans hexadecenoyl-[acp] <=> an (R)-3-hydroxypalmitoyl-[acp] in the intracellular. MNXR20008_i (EC 4.2.1.59), no gene assigned.
- H(+) + a cis-delta11-3-oxo-C30:1-[acp] + NADPH <=> a cis-delta11-3-hydroxyC30:1-[acp] + NADP(+) in the intracellular. MNXR64021_i (EC 1.1.1.100), no gene assigned.
- H(+) + acyl-CoA + NADPH <=> CoA + NADP(+) + a very-long-chain aldehyde in the intracellular. MNXR62155_i (EC 1.2.1.50), encoded by MetaCyc_GHQY_3666_MONOMER.
- H(+) + a cis-delta9-3-oxo-C28:1-[acp] + NADPH <=> a cis-delta9-3-hydroxyC28:1-[acp] + NADP(+) in the intracellular. MNXR64035_i (EC 1.1.1.100), no gene assigned.
- H(+) + a cis,cis-delta17,29-3-oxo-C48:2-[acp] + NADPH <=> a cis,cis-delta17,29-3-hydroxyC48:2-[acp] + NADP(+) in the intracellular. MNXR64079_i (EC 1.1.1.100), encoded by MetaCyc_GHQY_884_MONOMER or MetaCyc_GHQY_1061_MONOMER or MetaCyc_GHQY_1593_MONOMER or MetaCyc_GHQY_1649_MONOMER.
- H(+) + a 3-oxo-glutaryl-[acp] methyl ester + NADPH <=> a 3R-hydroxyglutaryl-[acp] methyl ester + NADP(+) in the intracellular. MNXR21506_i (EC 1.1.1.100), no gene assigned.
- H(+) + a 3-oxo-petroslinoyl-[acp] + NADPH <=> a (R)-3-hydroxypetroselinoyl-[acp] + NADP(+) in the intracellular. MNXR23888_i (EC 1.1.1.100), no gene assigned.
- H(+) + a cis-delta13-3-oxo-C32:1-[acp] + NADPH <=> a cis-delta13-3-hydroxyC32:1-[acp] + NADP(+) in the intracellular. MNXR64039_i (EC 1.1.1.100), no gene assigned.
- H(+) + a cis-delta15-3-oxo-C34:1-[acp] + NADPH <=> a cis-delta15-3-hydroxyC34:1-[acp] + NADP(+) in the intracellular. MNXR64051_i (EC 1.1.1.100), no gene assigned.
- H(+) + a cis,cis-delta19,37-3-oxo-C56:2-[acp] + NADPH <=> a cis,cis-delta19,37-3-hydroxy-C56:2-[acp] + NADP(+) in the intracellular. MNXR64059_i (EC 1.1.1.100), encoded by MetaCyc_GHQY_884_MONOMER or MetaCyc_GHQY_1061_MONOMER or MetaCyc_GHQY_1593_MONOMER or MetaCyc_GHQY_1649_MONOMER.
- H(+) + a cis,cis-delta15,27-3-oxo-C46:2-[acp] + NADPH <=> a cis,cis-delta15,27-3-hydroxyC46:2-[acp] + NADP(+) in the intracellular. MNXR64065_i (EC 1.1.1.100), encoded by MetaCyc_GHQY_884_MONOMER or MetaCyc_GHQY_1061_MONOMER or MetaCyc_GHQY_1593_MONOMER or MetaCyc_GHQY_1649_MONOMER.
- H(+) + a trans-Δ3-cis-Δ5-dodecenoyl-[acp] + NADPH <=> a cis-Δ5-dodecenoyl-[acp] + NADP(+) in the intracellular. MNXR24132_i (EC 1.3.1.10), no gene assigned.
- a 3-oxo-cis-Δ7-tetradecenoyl-[acp] + CO(2) + holo-[acyl-carrier protein] <=> a cis-Δ5-dodecenoyl-[acp] + a malonyl-[acp] in the intracellular. MNXR37315_i (EC 2.3.1.41), encoded by MetaCyc_GHQY_927_MONOMER.
- CoA + CO(2) + a 3-oxo-behenoyl-[acp] <=> icosanoyl-CoA(4-) + a malonyl-[acp] in the intracellular. MNXR24531_i (EC 2.3.1.41), encoded by MetaCyc_GHQY_1352_MONOMER or MetaCyc_GHQY_927_MONOMER.
- CO(2) + a 3-oxo-decanoyl-[acp] + holo-[acyl-carrier protein] <=> an octanoyl-[acp] + a malonyl-[acp] in the intracellular. MNXR37882_i (EC 2.3.1.41), encoded by MetaCyc_GHQY_927_MONOMER.
- holo-[acyl-carrier protein] + a [glycine-cleavage complex H protein] N6-octanoyl-L-lysine <=> an octanoyl-[acp] + glycine cleavage system lipoyl carrier in the intracellular. MNXR62757_i (EC 2.3.1.181), encoded by MetaCyc_GHQY_3122_MONOMER.
- H(+) + an octanoyl-[acp] + malonyl-CoA <=> CoA + CO(2) + a 3-oxo-decanoyl-[acp] in the intracellular. MNXR63794_i (EC 2.3.1.41), encoded by MetaCyc_GHQY_927_MONOMER.
- H(+) + NADPH + a 3-oxo-decanoyl-[acp] <=> NADP(+) + an (R)-3-hydroxydecanoyl-[acp] in the intracellular. MNXR23871_i (EC 1.1.1.100), no gene assigned.
- H2O + a trans-Δ2-decenoyl-[acp] <=> an (R)-3-hydroxydecanoyl-[acp] in the intracellular. MNXR20342_i (EC 4.2.1.59), no gene assigned.
- H(+) + a trans-Δ3-cis-Δ9-hexadecenoyl-[acp] + NADPH <=> NADP(+) + a palmitoleoyl-[acp] in the intracellular. MNXR20971_i (EC 1.3.1.10), no gene assigned.
- (KDO)2-(palmitoleoyl)-lipid IVA + holo-[acyl-carrier protein] <=> a palmitoleoyl-[acp] + (KDO)2-lipid IVA in the intracellular. MNXR37224_i (EC 2.3.1.-), no gene assigned.
- H(+) + a cis,cis-delta9,27-3-oxo-C46:2-[acp] + NADPH <=> a cis,cis-delta9,27-3-hydroxyC46:2-[acp] + NADP(+) in the intracellular. MNXR64073_i (EC 1.1.1.100), encoded by MetaCyc_GHQY_884_MONOMER or MetaCyc_GHQY_1061_MONOMER or MetaCyc_GHQY_1593_MONOMER or MetaCyc_GHQY_1649_MONOMER.
- H(+) + NADPH + selenodiglutathione(2-) <=> H(+) + NADP(+) + glutathione + glutathioselenol(1-) in the intracellular. MNXR62701_i, no gene assigned.
- H(+) + NADPH + glutathioselenol(1-) <=> NADP(+) + glutathione + hydrogen selenide in the intracellular. MNXR62703_i, no gene assigned.
- 3 H(+) + selenous acid + AMP + glutathione disulfide(2-) <=> 2 H(+) + adenosine 5'-phosphoselenate + 2 glutathione in the intracellular. MNXR62674_i (EC 1.8.4.9), no gene assigned.
- H2O + S-(2-hydroxyacyl)glutathione <=> glutathione + 2-hydroxy carboxylate in the intracellular. S-(2-Hydroxyacyl)glutathione hydrolase (EC 3.1.2.6), encoded by MetaCyc_GHQY_2516_MONOMER.
- hypoglycin A + glutathione <=> hypoglycin B + L-cysteinylglycine in the intracellular. MNXR23659_i (EC 2.3.2.2), encoded by MetaCyc_GHQY_976_MONOMER.
- glutathione + intracellular S0 <=> S-sulfanylglutathionate(1-) in the intracellular. MNXR23095_i, no gene assigned.
- 2 H(+) + 2 S-sulfanylglutathionate(1-) <=> bisorganyltrisulfane + hydrogen sulfide in the intracellular. MNXR37333_i, no gene assigned.
- a DsrC protein with an intramolecular disulfide bond + hydrogen sulfide <=> [DsrC] persulfide in the intracellular. MNXR37478_i, no gene assigned.
- 3 H2O + [DsrC] persulfide <=> HSO(3)(-) + a DsrC protein with an intramolecular disulfide bond in the intracellular. MNXR21811_i (EC 1.8.99.1), encoded by MetaCyc_GHQY_3335_MONOMER.
- a DsrC protein with an intramolecular disulfide bond <=> a DsrC sulfur carrier protein in the intracellular. MNXR21792_i, no gene assigned.
- 3 H2O + [DsrC] persulfide <=> HSO(3)(-) + a DsrC sulfur carrier protein in the intracellular. MNXR21790_i (EC 1.8.99.1), encoded by MetaCyc_GHQY_3335_MONOMER.
- a DsrEFH complex + [DsrC] persulfide <=> [DsrEFH complex] persulfide + a DsrC sulfur carrier protein in the intracellular. MNXR21810_i, no gene assigned.
- a DsrEFH complex + a perthiol <=> [DsrEFH complex] persulfide + holo-[acyl-carrier protein] in the intracellular. MNXR37480_i, no gene assigned.
- a 1,2-diacylglycerol-3-phosphate + holo-[acyl-carrier protein] <=> 1-acyl-sn-glycerol 3-phosphate + acyl-[acyl-carrier protein] in the intracellular. acyl-ACP:1-acyl-sn-glycerol-3-phosphate 2-O-acyltransferase (EC 2.3.1.51), encoded by MetaCyc_GHQY_1735_MONOMER.
- a 1,2-diacylglycerol-3-phosphate + holo-[acyl-carrier protein] <=> 1-acyl-sn-glycerol 3-phosphate + a 2,3,4-saturated fatty acyl-[acp] in the intracellular. MNXR63931_i (EC 2.3.1.51), no gene assigned.
- sn-glycerol 3-phosphate(2-) + acyl-[acyl-carrier protein] <=> 1-acyl-sn-glycerol 3-phosphate + holo-[acyl-carrier protein] in the intracellular. acyl-ACP:sn-glycerol-3-phosphate 1-O-acyltransferase (EC 2.3.1.15), encoded by MetaCyc_GHQY_3535_MONOMER.
- 1-palmitoyl-sn-glycerol 3-phosphate + a palmitoyl-[acp] <=> dipalmitoyl phosphatidate + holo-[acyl-carrier protein] in the intracellular. MNXR38007_i (EC 2.3.1.51), no gene assigned.
- (KDO)2-(palmitoleoyl-myristoyl)-lipid A + holo-[acyl-carrier protein] <=> a myristoyl-[acp] + (KDO)2-(palmitoleoyl)-lipid IVA in the intracellular. MNXR37202_i (EC 2.3.1.-), no gene assigned.
- H(+) + a myristoyl-[acp] + malonyl-CoA <=> CoA + CO(2) + a 3-oxo-palmitoyl-[acp] in the intracellular. MNXR63797_i (EC 2.3.1.41), encoded by MetaCyc_GHQY_927_MONOMER.
- CO(2) + a 3-oxo-palmitoyl-[acp] + holo-[acyl-carrier protein] <=> a myristoyl-[acp] + a malonyl-[acp] in the intracellular. MNXR37885_i (EC 2.3.1.41), no gene assigned.
- H(+) + NADH(2-) + a trans tetradec-2-enoyl-[acp] <=> a myristoyl-[acp] + NAD(+) in the intracellular. MNXR23953_i (EC 1.3.1.9), no gene assigned.
- holo-[acyl-carrier protein] + Kdo2-lipid A(6-) <=> (KDO)2-(lauroyl)-lipid IVA + a myristoyl-[acp] in the intracellular. MNXR37201_i (EC 2.3.1.-), encoded by MetaCyc_GHQY_523_MONOMER or MetaCyc_GHQY_3003_MONOMER.
- H(+) + NADH(2-) + propanoyl-CoA <=> CoA + NAD(+) + propanal in the intracellular. MNXR62675_i (EC 1.2.1.-), no gene assigned.
- H(+) + NADH(2-) + a trans-Δ2-decenoyl-[acp] <=> a decanoyl-[acp] + NAD(+) in the intracellular. MNXR23951_i (EC 1.3.1.9), encoded by MetaCyc_GHQY_628_MONOMER.
- CO(2) + a 3-oxo-dodecanoyl-[acp] + holo-[acyl-carrier protein] <=> a decanoyl-[acp] + a malonyl-[acp] in the intracellular. MNXR37883_i (EC 2.3.1.41), encoded by MetaCyc_GHQY_927_MONOMER.
- H(+) + a decanoyl-[acp] + malonyl-CoA <=> CoA + CO(2) + a 3-oxo-dodecanoyl-[acp] in the intracellular. MNXR63795_i (EC 2.3.1.41), encoded by MetaCyc_GHQY_927_MONOMER.
- H(+) + NADPH + a 3-oxo-dodecanoyl-[acp] <=> a (R)-3-hydroxydodecanoyl-[acp] + NADP(+) in the intracellular. MNXR23874_i (EC 1.1.1.100), no gene assigned.
- H2O + a trans dodec-2-enoyl-[acp] <=> a (R)-3-hydroxydodecanoyl-[acp] in the intracellular. MNXR23875_i (EC 4.2.1.59), no gene assigned.
- H(+) + a cis-delta7-3-oxo-C26:1-[acp] + NADPH <=> a cis-delta7-3-hydroxyC26:1-[acp] + NADP(+) in the intracellular. MNXR64052_i (EC 1.1.1.100), no gene assigned.
- H(+) + NADPH + a 3-oxo-myristoyl-[acp] <=> NADP(+) + an (3R)-3-hydroxymyristoyl-[acp] in the intracellular. MNXR23878_i (EC 1.1.1.100), no gene assigned.
- H(+) + UDP-2,3-bis(3-hydroxytetradecanoyl)-D-glucosamine(2-) + holo-[acyl-carrier protein] <=> UDP-3-O-[(3R)-3-hydroxytetradecanoyl]-D-glucosamine(1-) + an (3R)-3-hydroxymyristoyl-[acp] in the intracellular. MNXR38093_i (EC 2.3.1.191), encoded by MetaCyc_GHQY_2306_MONOMER.
- H2O + a trans tetradec-2-enoyl-[acp] <=> an (3R)-3-hydroxymyristoyl-[acp] in the intracellular. MNXR23879_i (EC 4.2.1.59), encoded by MetaCyc_GHQY_2305_MONOMER.
- UDP-N-acetyl-alpha-D-glucosamine(2-) + an (3R)-3-hydroxymyristoyl-[acp] <=> UDP-3-O-[(3R)-3-hydroxytetradecanoyl]-N-acetyl-alpha-D-glucosamine + holo-[acyl-carrier protein] in the intracellular. MNXR38095_i (EC 2.3.1.129), encoded by MetaCyc_GHQY_2304_MONOMER.
- holo-[acyl-carrier protein] + malonyl-CoA <=> CoA + a malonate decarboxylase (malonyl form) in the intracellular. MNXR63809_i (EC 2.3.1.-), no gene assigned.
- malonate(2-) + a malonate decarboxylase (acetyl form) <=> acetate + a malonate decarboxylase (malonyl form) in the intracellular. MNXR23977_i (EC 2.3.1.187), no gene assigned.
- H(+) + a malonate decarboxylase (malonyl form) <=> CO(2) + a malonate decarboxylase (acetyl form) in the intracellular. MNXR23978_i (EC 4.1.1.87), encoded by MetaCyc_GHQY_1660_MONOMER or MetaCyc_GHQY_1662_MONOMER or MetaCyc_GHQY_1663_MONOMER or MetaCyc_GHQY_1664_MONOMER or MetaCyc_GHQY_1666_MONOMER.
- 2 H(+) + L-2-amino-3-oxobutanoate <=> ammonioacetone + CO(2) in the intracellular. R03758 (EC 1.1.1.103), no gene assigned.
- CO(2) + crotonoyl-CoA(4-) + a reduced electron-transfer flavoprotein <=> an oxidized electron-transfer flavoprotein + glutaryl-CoA(5-) in the intracellular. MNXR20414_i (EC 1.3.8.6), encoded by MetaCyc_GHQY_782_MONOMER.
- an oxidized electron-transfer flavoprotein + isovaleryl-CoA <=> a reduced electron-transfer flavoprotein + 3-methylcrotonyl-CoA in the intracellular. MNXR63858_i (EC 1.3.8.4), encoded by MetaCyc_GHQY_1610_MONOMER.
- an oxidized electron-transfer flavoprotein + glutaryl-CoA(5-) <=> a reduced electron-transfer flavoprotein + trans-glutaconyl-CoA in the intracellular. MNXR20413_i (EC 1.3.8.-), encoded by MetaCyc_GHQY_782_MONOMER.
- crotonoyl-CoA(4-) + a reduced electron-transfer flavoprotein <=> an oxidized electron-transfer flavoprotein + butanoyl-CoA in the intracellular. MNXR20180_i (EC 1.3.8.1), no gene assigned.
- an oxidized electron-transfer flavoprotein + decanoyl-CoA <=> a reduced electron-transfer flavoprotein + trans-dec-2-enoyl-CoA in the intracellular. MNXR63112_i (EC 1.3.8.7), encoded by MetaCyc_GHQY_151_MONOMER or MetaCyc_GHQY_159_MONOMER or MetaCyc_GHQY_483_MONOMER or MetaCyc_GHQY_484_MONOMER or MetaCyc_GHQY_1584_MONOMER or MetaCyc_GHQY_1595_MONOMER or MetaCyc_GHQY_1602_MONOMER or MetaCyc_GHQY_1674_MONOMER or MetaCyc_GHQY_1725_MONOMER or MetaCyc_GHQY_1726_MONOMER or MetaCyc_GHQY_1867_MONOMER or MetaCyc_GHQY_2195_MONOMER or MetaCyc_GHQY_2204_MONOMER or MetaCyc_GHQY_2470_MONOMER or MetaCyc_GHQY_2576_MONOMER or MetaCyc_GHQY_2623_MONOMER or MetaCyc_GHQY_2752_MONOMER or MetaCyc_GHQY_3372_MONOMER or MetaCyc_GHQY_3373_MONOMER or MetaCyc_GHQY_3444_MONOMER or MetaCyc_GHQY_3450_MONOMER or MetaCyc_GHQY_3496_MONOMER or MetaCyc_GHQY_3555_MONOMER.
- an oxidized electron-transfer flavoprotein + a medium-chain 2,3,4-saturated fatty acyl CoA <=> a reduced electron-transfer flavoprotein + a medium-chain trans-2,3-dehydroacyl-CoA in the intracellular. MNXR62459_i (EC 1.3.8.7), encoded by MetaCyc_GHQY_151_MONOMER or MetaCyc_GHQY_159_MONOMER or MetaCyc_GHQY_483_MONOMER or MetaCyc_GHQY_484_MONOMER or MetaCyc_GHQY_1584_MONOMER or MetaCyc_GHQY_1595_MONOMER or MetaCyc_GHQY_1602_MONOMER or MetaCyc_GHQY_1674_MONOMER or MetaCyc_GHQY_1725_MONOMER or MetaCyc_GHQY_1726_MONOMER or MetaCyc_GHQY_1867_MONOMER or MetaCyc_GHQY_2195_MONOMER or MetaCyc_GHQY_2204_MONOMER or MetaCyc_GHQY_2470_MONOMER or MetaCyc_GHQY_2576_MONOMER or MetaCyc_GHQY_2623_MONOMER or MetaCyc_GHQY_2752_MONOMER or MetaCyc_GHQY_3372_MONOMER or MetaCyc_GHQY_3373_MONOMER or MetaCyc_GHQY_3444_MONOMER or MetaCyc_GHQY_3450_MONOMER or MetaCyc_GHQY_3496_MONOMER or MetaCyc_GHQY_3555_MONOMER.
- an oxidized electron-transfer flavoprotein + a 2,3,4-saturated fatty acyl CoA <=> a reduced electron-transfer flavoprotein + a trans-2-enoyl-CoA in the intracellular. MNXR61857_i (EC 1.3.8.-), encoded by MetaCyc_GHQY_151_MONOMER or MetaCyc_GHQY_159_MONOMER or MetaCyc_GHQY_483_MONOMER or MetaCyc_GHQY_484_MONOMER or MetaCyc_GHQY_1584_MONOMER or MetaCyc_GHQY_1595_MONOMER or MetaCyc_GHQY_1602_MONOMER or MetaCyc_GHQY_1674_MONOMER or MetaCyc_GHQY_1725_MONOMER or MetaCyc_GHQY_1726_MONOMER or MetaCyc_GHQY_1867_MONOMER or MetaCyc_GHQY_2195_MONOMER or MetaCyc_GHQY_2204_MONOMER or MetaCyc_GHQY_2470_MONOMER or MetaCyc_GHQY_2576_MONOMER or MetaCyc_GHQY_2623_MONOMER or MetaCyc_GHQY_2752_MONOMER or MetaCyc_GHQY_3372_MONOMER or MetaCyc_GHQY_3373_MONOMER or MetaCyc_GHQY_3444_MONOMER or MetaCyc_GHQY_3450_MONOMER or MetaCyc_GHQY_3496_MONOMER or MetaCyc_GHQY_3555_MONOMER.
- an oxidized electron-transfer flavoprotein + 2-methylbutanoyl-CoA <=> a reduced electron-transfer flavoprotein + 2-methylbut-2-enoyl-CoA in the intracellular. MNXR36760_i (EC 1.3.8.5), no gene assigned.
- H2O + 2-methylbut-2-enoyl-CoA <=> 2-methyl-3-hydroxybutyryl-CoA in the intracellular. MNXR64201_i (EC 4.2.1.17), encoded by MetaCyc_GHQY_153_MONOMER or MetaCyc_GHQY_688_MONOMER or MetaCyc_GHQY_1035_MONOMER or MetaCyc_GHQY_1527_MONOMER or MetaCyc_GHQY_1815_MONOMER or MetaCyc_GHQY_2975_MONOMER or MetaCyc_GHQY_3443_MONOMER or MetaCyc_GHQY_152_MONOMER or MetaCyc_GHQY_399_MONOMER or MetaCyc_GHQY_1533_MONOMER or MetaCyc_GHQY_1534_MONOMER or MetaCyc_GHQY_1594_MONOMER.
- H(+) + NADH(2-) + 2-methylacetoacetyl-CoA(4-) <=> 2-methyl-3-hydroxybutyryl-CoA + NAD(+) in the intracellular. MNXR61443_i (EC 1.1.1.178), encoded by MetaCyc_GHQY_2471_MONOMER.
- H(+) + NADH(2-) + 3-indoleglycolaldehyde <=> NAD(+) + indole-3-glycol in the intracellular. MNXR22689_i (EC 1.1.1.1), encoded by MetaCyc_GHQY_530_MONOMER or MetaCyc_GHQY_3124_MONOMER or MetaCyc_GHQY_3732_MONOMER.
- H(+) + NADH(2-) + a trans hexadecenoyl-[acp] <=> a palmitoyl-[acp] + NAD(+) in the intracellular. MNXR23954_i (EC 1.3.1.9), encoded by MetaCyc_GHQY_628_MONOMER.
- H2O + a palmitoyl-[acp] <=> H(+) + palmitate + holo-[acyl-carrier protein] in the intracellular. MNXR37887_i (EC 3.1.2.14), no gene assigned.
- intracellular S0 + holo-[acyl-carrier protein] <=> a perthiol + intracellular S0 in the intracellular. MNXR37479_i, no gene assigned.
- H2O + a stearoyl-[acp] <=> H(+) + stearate + holo-[acyl-carrier protein] in the intracellular. MNXR63775_i (EC 3.1.2.14), no gene assigned.
- a cis-delta19-C38:1-[acp] + a malonyl-[acp] <=> a cis-delta21-3-oxo-C40:1-[acp] + CO(2) + holo-[acyl-carrier protein] in the intracellular. MNXR64018_i (EC 2.3.1.41), encoded by MetaCyc_GHQY_927_MONOMER.
- a palmitoyl-[acp] + a malonyl-[acp] <=> a 3-oxo-stearoyl-[acp] + CO(2) + holo-[acyl-carrier protein] in the intracellular. RXN3O-1803, encoded by MetaCyc_GHQY_927_MONOMER.
- H(+) + a palmitoyl-[acp] + malonyl-CoA <=> a 3-oxo-stearoyl-[acp] + CoA + CO(2) in the intracellular. MNXR63788_i (EC 2.3.1.41), encoded by MetaCyc_GHQY_927_MONOMER.
- CO(2) + phosphoenolpyruvate + IDP <=> ITP(3-) + oxaloacetate in the intracellular. MNXR62608_i (EC 4.1.1.32), encoded by MetaCyc_GHQY_3066_MONOMER.
- a quinone + (S)-malate <=> a quinol + oxaloacetate in the intracellular. MNXR37177_i (EC 1.1.5.4), encoded by MetaCyc_GHQY_1019_MONOMER.
- a quinone + shikimate <=> a quinol + 3-Dehydroshikimate in the intracellular. MNXR64180_i (EC 1.1.5.8), encoded by MetaCyc_GHQY_2211_MONOMER.
- a quinone + (-)-quinate <=> a quinol + (-)-3-dehydroquinate in the intracellular. quinate:quinone 3-oxidoreductase (EC 1.1.5.8), encoded by MetaCyc_GHQY_2211_MONOMER.
- H(+) + a quinone + NADPH <=> a quinol + NADP(+) in the intracellular. NADPH:quinone oxidoreductase (EC 1.6.5.10, 1.6.5.2), encoded by MetaCyc_GHQY_3249_MONOMER or MetaCyc_GHQY_3474_MONOMER.
- beta-nicotinamide D-riboside + a quinol <=> a quinone + 1-(beta-D-ribofuranosyl)-1,4-dihydronicotinamide in the intracellular. 1-(beta-D-ribofuranosyl)-1,4-dihydronicotinamide:quinone oxidoreductase (EC 1.10.99.2), encoded by MetaCyc_GHQY_3255_MONOMER.
- H(+) + plastoquinone-9 + NADPH <=> plastoquinol-9 + NADP(+) in the intracellular. MNXR62581_i (EC 1.6.5.2), encoded by MetaCyc_GHQY_3249_MONOMER or MetaCyc_GHQY_3474_MONOMER.
- 2 plastoquinol-9 + dioxygen <=> 2 plastoquinone-9 + 2 H2O + 4 hnu in the intracellular. MNXR26753_i (EC 1.10.3.9), no gene assigned.
- 2 H(+) + plastoquinol-9 + 2 an oxidized plastocyanin <=> 4 H(+) + plastoquinone-9 + 2 a reduced plastocyanin in the intracellular. Plastoquinol:oxidized-plastocyanin oxidoreductase (EC 1.10.9.1, 1.10.99.1), no gene assigned.
- reduced ferredoxin + an oxidized plastocyanin <=> oxidized ferredoxin + hnu + a reduced plastocyanin in the intracellular. plastocyanin:ferredoxin oxidoreductase (light-dependent) (EC 1.97.1.12), no gene assigned.
- H(+) + 2 reduced ferredoxin + NADP(+) <=> 2 oxidized ferredoxin + NADPH in the intracellular. Ferredoxin:NADP+ oxidoreductase (EC 1.18.1.2), encoded by MetaCyc_GHQY_832_MONOMER or MetaCyc_GHQY_2638_MONOMER.
- H(+) + a cis,cis-delta13,31-3-oxo-C50:2-[acp] + NADPH <=> a cis,cis-delta13,31-3-hydroxy C50:2-[acp] + NADP(+) in the intracellular. MNXR64011_i (EC 1.1.1.100), encoded by MetaCyc_GHQY_884_MONOMER or MetaCyc_GHQY_1061_MONOMER or MetaCyc_GHQY_1593_MONOMER or MetaCyc_GHQY_1649_MONOMER.
- H2O + NADP(+) + zeinoxanthin <=> H(+) + alpha-carotene + dioxygen + NADPH in the intracellular. MNXR63286_i (EC 1.14.99.-), encoded by MetaCyc_GHQY_401_MONOMER.
- 2 Fe(2+) + 2 dioxygen <=> 2 Fe(3+) + 2 superoxide in the intracellular. MNXR22215_i, no gene assigned.